Lactobacillus jensenii JV-V16 (Tjmoutinho/Lactobacillus): Streptomycin biosynthesis
Organism: Lactobacillus jensenii
5 reactions and 6 genes.
The model file names no subsystems; reactions are grouped by the subsystem or pathway that their identifiers have in BiGG, VMH, KEGG or MetaCyc, so a group may be only a fragment of its pathway.

reaction | equation | compartment | EC | gene rule | PMID
rxn01675_c: dTTP:alpha-D-glucose-1-phosphate thymidylyltransferase | Glucose-1-phosphate + TTP <=> PPi + dTDPglucose | cytosol | 2.7.7.24 | 525329_._3_._peg_._122 | -
rxn01997_c: dTDPglucose 4,6-hydro-lyase | dTDPglucose => H2O + dTDP-4-oxo-6-deoxy-D-glucose | cytosol | 4.2.1.46 | 525329_._3_._peg_._119 | -
rxn02000_c: dTDP-4-dehydro-6-deoxy-D-glucose 3,5-epimerase | dTDP-4-oxo-6-deoxy-D-glucose <=> dTDP-4-oxo-L-rhamnose | cytosol | 5.1.3.13 | 525329_._3_._peg_._120 | -
rxn02003_c: dTDP-6-deoxy-L-mannose:NADP+ 4-oxidoreductase | NADP + dTDP-rhamnose <=> NADPH + H+ + dTDP-4-oxo-L-rhamnose | cytosol | 1.1.1.133 | 525329_._3_._peg_._118 or 525329_._3_._peg_._118 | -
rxn01593_c: ATP:streptomycin 6-phosphotransferase | ATP + Streptomycin <=> ADP + Streptomycin 6-phosphate | cytosol | 2.7.1.72 | 525329_._3_._peg_._788 or 525329_._3_._peg_._789 | -